31753 (SBRG/Pseudomonas_putida_GEMs): Cysteine Metabolism
Organism: an organism or community that the file does not name
12 reactions and 17 genes.
The model file names no subsystems; reactions are grouped by the subsystem or pathway that their identifiers have in BiGG, VMH, KEGG or MetaCyc, so a group may be only a fragment of its pathway.

reaction | equation | compartment | EC | gene rule | PMID
adenylyl sulfate kinase | Adenosine 5'-phosphosulfate + ATP → ADP + H+ + 3'-Phosphoadenylyl sulfate | cytosol | 2.7.1.25 | PP_1303 and PP_1304 | -
phosphoadenylyl sulfate reductase thioredoxin | 3'-Phosphoadenylyl sulfate + Reduced thioredoxin → 2 H+ + Adenosine 3',5'-bisphosphate + Sulfite + Oxidized thioredoxin | cytosol | 1.8.4.8 | (PP_2328 and PP_0510) or (PP_2328 and PP_5069) or (PP_2328 and PP_5215) | -
3 5 bisphosphate nucleotidase | H2O + Adenosine 3',5'-bisphosphate → AMP + Phosphate | cytosol | 3.1.3.7 | PP_0261 | -
S sulfo L cysteine sulfite lyase | 2 Reduced glutathione + S-Sulfo-L-cysteine ⇌ L-Cysteine + Oxidized glutathione + H+ + Sulfite | cytosol | - | - | -
Cysteine Desulfhydrase | L-Cysteine + H2O → Hydrogen sulfide + Ammonium + Pyruvate | cytosol | 4.1.99.1 | - | -
cysteine synthase | O-Acetyl-L-serine + Hydrogen sulfide → Acetate + L-Cysteine + H+ | cytosol | 2.5.1.47, 2.5.1.65 | PP_1654 or 12633_04129 | -
sulfite reductase NADPH2 | 5 H+ + 3 NADPH + Sulfite → 3 H2O + Hydrogen sulfide + 3 NADP+ | cytosol | 1.8.2.2 | PP_2371 and PP_0860 | -
phosphoadenylyl sulfate reductase glutaredoxin | Glutaredoxin (reduced) + 3'-Phosphoadenylyl sulfate → Glutaredoxin (oxidized) + 2 H+ + Adenosine 3',5'-bisphosphate + Sulfite | cytosol | 1.8.4.8 | PP_2328 and PP_5054 | -
alanyl aminopeptidase cys gly | Cys Gly + H2O → L-Cysteine + Glycine | cytosol | 3.4.11.2 | PP_2017 or PP_0980 | -
L cysteine sulfinic acid desulfurase | 3-Sulfino-L-alanine + 2 H+ → L-Alanine + Sulfur dioxide | cytosol | 4.1.1.12 | PP_1529 | -
serine O acetyltransferase | Acetyl-CoA + L-Serine ⇌ O-Acetyl-L-serine + CoA | cytosol | 2.3.1.30 | PP_0228 or 12633_00903 | -
cysteine synthase S sulfo L cysteine | O-Acetyl-L-serine + Thiosulfate → Acetate + S-Sulfo-L-cysteine | cytosol | 2.5.1.47 | PP_1654 | -